Lreu_LR2 (Lactobacillus_reuteri_MM41A_GEM): genome-scale metabolic model of Limosilactobacillus reuteri

The model has 1046 reactions, 928 metabolites and 1006 genes. Metabolites by compartment: cytosol 770, extracellular space 105, default 53.
The model file names no subsystems; reactions are grouped by the subsystem or pathway that their identifiers have in BiGG, VMH, KEGG or MetaCyc, so a group may be only a fragment of its pathway.

Subsystems (reactions, genes):
- Transport: 114, 212
- Reactions with no subsystem: 108, 131
- Exchange and demand reactions: 105, 0
- Cofactor and Prosthetic Group Biosynthesis: 101, 108
- Nucleotide Salvage Pathway: 89, 74
- Cell Envelope Biosynthesis: 87, 39
- Alternate Carbon Metabolism: 51, 97
- Transport, extracellular: 40, 24
- Membrane Lipid Metabolism: 25, 26
- Glycerophospholipid metabolism: 25, 11
- Purine and Pyrimidine Biosynthesis: 25, 38
- tRNA charging: 19, 24
- Methionine Metabolism: 17, 21
- Tyrosine, Tryptophan, and Phenylalanine Metabolism: 16, 24
- Amino Acid Metabolism: 15, 13
- Threonine and Lysine Metabolism: 15, 20
- Glycolysis / Gluconeogenesis: 15, 52
- Arginine and proline metabolism: 14, 20
- Folate Metabolism: 11, 15
- Citric Acid Cycle: 9, 23
- Pentose phosphate pathway: 8, 15
- Oxidative Phosphorylation: 8, 15
- Alanine and Aspartate Metabolism: 7, 11
- Sterol Biosynthesis: 7, 5
- Glycine and Serine Metabolism: 6, 12
- Peptidoglycan Metabolism: 6, 4
- Pyruvate metabolism: 5, 20
- Anaplerotic Reactions: 5, 9
- Carbohydrates and related molecules: 4, 3
- Nitrogen metabolism: 4, 7
- Cysteine Metabolism: 4, 8
- Purine metabolism: 4, 7
- Metabolite Repair: 4, 2
- Butanoate metabolism: 3, 1
- Nucleotide Metabolism: 3, 5
- Glycerolipid metabolism: 3, 9
- Methylglyoxal Metabolism: 3, 6
- Fatty Acid Metabolism: 3, 1
- Pyrimidine metabolism: 3, 2
- Valine, leucine and isoleucine degradation: 3, 4
- Porphyrin and chlorophyll metabolism: 3, 4
- Valine, leucine, and isoleucine metabolism: 2, 7
- Carbohydrate Metabolism: 2, 3
- Nucleotides and nucleic acids: 2, 3
- Vitamins and Cofactor Biosynthesis: 2, 2
- Thiamine metabolism: 2, 4
- Membrane bioenergetics: 2, 7
- Amino acids and related molecules: 2, 3
- Cholesterol metabolism: 2, 3
- Teichoic acid biosynthesis: 2, 2
- Galactose metabolism: 2, 2
- Lipopolysaccharide Biosynthesis / Recycling: 2, 2
- Glutamate metabolism: 2, 3
- Histidine metabolism: 2, 4
- Starch and sucrose metabolism: 2, 7
- Transport of unknown mechanism: 1, 0
- Riboflavin metabolism: 1, 3
- IMP Biosynthesis: 1, 3
- 1 2 Propanediol Catabolism: 1, 2
- Peptidoglycan biosynthesis: 1, 2
- Coenzymes and prosthetic groups: 1, 1
- ATP-driven transport: 1, 2
- Biomass and maintenance functions: 1, 2
- Transport, Inner Membrane: 1, 16
- Benzoate degradation: 1, 2
- Folate biosynthesis: 1, 1
- Putative Transporters: 1, 1
- Glyoxylate Metabolism: 1, 1
- Nicotinate and nicotinamide metabolism: 1, 2
- Aromatic Compounds Degradation, Nicotinic acid pathway: 1, 1
- Fructose and mannose metabolism: 1, 1
- PEP-dependent transporter: 1, 8
- Selenoamino acid metabolism: 1, 3
- Transport, Outer Membrane Porin: 1, 1
- Tryptophan metabolism: 1, 3
- Polyprenyl Metabolism: 1, 1

Biomass reaction Biomass equation LLA specific: 0.0064 capsular polysaccharide linkage unit LRE specific [default] + 0.00074 DNA composition lactis specific [cytosol] + 0.00015 Lipoteichoic acid n16 with 0 38 ala and 062 gal [cytosol] + 0.119 Peptidoglycan [cytosol] + 0.004201 Protein for biomass lactis specific v3 [cytosol] + 0.00329 RNA biosynthesis lactis [cytosol] + 39.4 ATP [cytosol] + 0.000138 Cardiolipin lactis specific [cytosol] + 0.0002 Coenzyme A [cytosol] + 9.6e-05 Diglucosyl 1 2 diacylglycerol [cytosol] + 39.4 H2O [cytosol] + 1.3e-05 1 lysyl phosphatidyl glycerol LRE specific [default] + 1.3e-05 Monoglucosyl 1 2 diacylglycerol [cytosol] + 0.002 Nicotinamide adenine dinucleotide [cytosol] + 6.1e-05 Phospatidylglycerol Lactis specific [cytosol] + 1e-05 5,6,7,8-Tetrahydrofolate [cytosol] + 1e-05 Thiamine diphosphate [cytosol] + 0.0002 Undecaprenyl diphosphate [cytosol] => 39.4 ADP [cytosol] + 39.4 H+ [cytosol] + 39.4 Phosphate [cytosol]

Biomass reaction Biomass equation LLA specific: 0.0064 capsular polysaccharide linkage unit LRE specific [default] + 0.00074 DNA composition lactis specific [cytosol] + 0.00015 Lipoteichoic acid n16 with 0 38 ala and 062 gal [cytosol] + 0.119 Peptidoglycan [cytosol] + 0.004201 Protein for biomass lactis specific v3 [cytosol] + 0.00329 RNA biosynthesis lactis [cytosol] + 0.000138 Cardiolipin lactis specific [cytosol] + 0.0002 Coenzyme A [cytosol] + 9.6e-05 Diglucosyl 1 2 diacylglycerol [cytosol] + H2O [cytosol] + 1.3e-05 1 lysyl phosphatidyl glycerol LRE specific [default] + 1.3e-05 Monoglucosyl 1 2 diacylglycerol [cytosol] + 0.002 Nicotinamide adenine dinucleotide [cytosol] + 6.1e-05 Phospatidylglycerol Lactis specific [cytosol] + 1e-05 5,6,7,8-Tetrahydrofolate [cytosol] + 1e-05 Thiamine diphosphate [cytosol] + 0.0002 Undecaprenyl diphosphate [cytosol] =>